# Bacterial chemotaxis - Lysinibacillus sp. SGAir0095
KEGG pathway lyg02030
Organism: Lysinibacillus sp. SGAir0095 (Prokaryotes > Bacteria > Bacilli > Lysinibacillus)
Projected from a reference pathway through KEGG orthologs, so not all of it need apply to this organism.
Class: Cellular Processes > Cell motility

Chemotaxis is the process by which cells sense chemical gradients in their environment and then move towards more favorable conditions. In chemotaxis, events at the receptors control autophosphorylation of the CheA histidine kinase, and the phosphohistidine is the substrate for the response regulator CheY, which catalyzes the transfer of the phosphoryl group to a conserved aspartate. The resulting CheY-P can interact with the switch mechanism in the motor. This interaction causes a change in behavior, such as in direction or speed of rotation of flagella.

[Interactions and regulation (reference wiring, genes placed by orthology)]
  C1N55_06340 [cheA]/C1N55_16755 [cheA] activates C1N55_10790 [cheY]/C1N55_06290 [cheY], C1N55_06335 [cheB] and C1N55_05335 [cheV] by phosphorylation.
  C1N55_06335 [cheB] activates and inhibits C1N55_02585 [mcp] group (C1N55_02585 [mcp], C1N55_07320 [mcp], C1N55_02925 [mcp], C1N55_07410 [mcp], C1N55_16775 [mcp], C1N55_03605 [mcp], C1N55_12770 [mcp], C1N55_08715 [mcp], C1N55_04245 [mcp], C1N55_17640 [mcp], C1N55_17655 [mcp], C1N55_17660 [mcp], C1N55_09165 [mcp], C1N55_18130 [mcp], C1N55_18220 [mcp], C1N55_00805 [mcp], C1N55_10430 [mcp], C1N55_19115 [mcp], C1N55_15325 [mcp]) by demethylation.
  C1N55_02585 [mcp] group activates the complex of C1N55_11620 [cheW]/C1N55_06345 [cheW] + C1N55_06340 [cheA]/C1N55_16755 [cheA].
  C1N55_10790 [cheY]/C1N55_06290 [cheY] acts indirectly on the complex of C1N55_06285 [fliN] + C1N55_06280 [fliM] + C1N55_06225 [fliG].
  C1N55_10790 [cheY]/C1N55_06290 [cheY] dissociates from C1N55_06350 [cheC].
  C1N55_06350 [cheC] binds C1N55_06355 [cheD].
  C1N55_06355 [cheD] activates C1N55_02585 [mcp] group.
  The complex of C1N55_06285 [fliN] + C1N55_06280 [fliM] + C1N55_06225 [fliG] acts indirectly on the complex of C1N55_17295 [motA] + C1N55_17290 [motB].
  C1N55_16760 [cheR]/C1N55_08270 [cheR] activates and inhibits C1N55_02585 [mcp] group by methylation.
  C1N55_08545 [cheX] inhibits C1N55_10790 [cheY]/C1N55_06290 [cheY] by dephosphorylation.
  C1N55_06285 [fliN] inhibits C1N55_10790 [cheY]/C1N55_06290 [cheY] by dephosphorylation.
  D-Ribose activates C1N55_08745 [rbsB].

[Genes]
  C1N55_02585: methyl-accepting chemotaxis protein [K03406]
  C1N55_07320: methyl-accepting chemotaxis protein [K03406]
  C1N55_02925: chemotaxis protein [K03406]
  C1N55_07410: methyl-accepting chemotaxis protein [K03406]
  C1N55_16775: hypothetical protein [K03406]
  C1N55_03605: methyl-accepting chemotaxis protein [K03406]
  C1N55_12770: hypothetical protein [K03406]
  C1N55_08715: methyl-accepting chemotaxis protein [K03406]
  C1N55_04245: methyl-accepting chemotaxis protein [K03406]
  C1N55_17640: methyl-accepting chemotaxis protein [K03406]
  C1N55_17655: hypothetical protein [K03406]
  C1N55_17660: methyl-accepting chemotaxis protein [K03406]
  C1N55_09165: chemotaxis protein [K03406]
  C1N55_18130: hypothetical protein [K03406]
  C1N55_18220: methyl-accepting chemotaxis protein [K03406]
  C1N55_00805: methyl-accepting chemotaxis protein [K03406]
  C1N55_10430: hypothetical protein [K03406]
  C1N55_19115: hypothetical protein [K03406]
  C1N55_15325: methyl-accepting chemotaxis protein [K03406]
  C1N55_08745: ribose ABC transporter substrate-binding protein RbsB [K10439]
  C1N55_06340: chemotaxis protein CheA [K03407; EC 2.7.13.3]
  C1N55_16755: hybrid sensor histidine kinase/response regulator [K03407; EC 2.7.13.3]
  C1N55_11620: chemotaxis protein CheW [K03408]
  C1N55_06345: chemotaxis protein CheW [K03408]
  C1N55_10790: two-component system response regulator [K03413]
  C1N55_06290: two-component system response regulator [K03413]
  C1N55_06350: CheY-P-specific phosphatase CheC [K03410]
  C1N55_08545: chemotaxis protein CheX [K03409]
  C1N55_06335: chemotaxis response regulator protein-glutamate methylesterase [K03412; EC 3.1.1.61, 3.5.1.44]
  C1N55_05335: chemotaxis protein CheV [K03415]
  C1N55_06355: chemotaxis protein CheD [K03411; EC 3.5.1.44]
  C1N55_16760: chemotaxis protein CheR [K00575; EC 2.1.1.80]
  C1N55_08270: chemotaxis protein CheR [K00575; EC 2.1.1.80]
  C1N55_06225: flagellar motor switch protein FliG [K02410]
  C1N55_06280: flagellar motor switch protein FliM [K02416]
  C1N55_06285: flagellar motor switch phosphatase FliY [K02417]
  C1N55_17295: flagellar motor protein MotA [K02556]
  C1N55_17290: flagellar motor protein MotB [K02557]

[Compounds on the reference map, across all species]
L-Aspartate; Dipeptide; D-Ribose; D-Galactose; Maltose; Serine

[Related pathways]
  Flagellar assembly
